One subsystem of AGORA2 Vibrio parahaemolyticus FORC 008, a genome-scale metabolic model of Vibrio parahaemolyticus FORC 008, version 2.01: 5 reactions and 5 genes.

- 2,5-Dioxopentanoate + H2O + NADP+ ⇌ 2-Oxoglutarate + 2 H+ + NADPH in the cytosol. 2,5-dioxopentanoate:NADP+ 5-oxidoreductase (EC 1.2.1.3, 1.2.1.26), encoded by Vibrio_parahaemolyticus_FORC_008__.RAST.CDS.1737.
- D-ribulose 5-phosphate(2-) ⇌ D-Arabinose 5-phosphate in the cytosol. arabinose-5-phosphate isomerase (EC 5.3.1.13), encoded by Vibrio_parahaemolyticus_FORC_008__.RAST.CDS.360.
- L-arabinose ⇌ L-Ribulose in the cytosol. L-arabinose isomerase (EC 5.3.1.4), encoded by Vibrio_parahaemolyticus_FORC_008__.RAST.CDS.3467.
- 2-Dehydro-3-deoxy-D-gluconate + ATP → 2-Dehydro-3-deoxy-D-gluconate 6-phosphate + ADP + H+ in the cytosol. 2-dehydro-3-deoxygluconokinase (EC 2.7.1.178, 2.7.1.45), encoded by Vibrio_parahaemolyticus_FORC_008__.RAST.CDS.3116.
- L-Ribulose 5-phosphate ⇌ D-xylulose 5-phosphate(2-) in the cytosol. L-ribulose-phosphate 4-epimerase (EC 5.1.3.4), encoded by Vibrio_parahaemolyticus_FORC_008__.RAST.CDS.3466.

Genes: Vibrio_parahaemolyticus_FORC_008__.RAST.CDS.1737, Vibrio_parahaemolyticus_FORC_008__.RAST.CDS.360, Vibrio_parahaemolyticus_FORC_008__.RAST.CDS.3467, Vibrio_parahaemolyticus_FORC_008__.RAST.CDS.3116, Vibrio_parahaemolyticus_FORC_008__.RAST.CDS.3466

Subsystem: Pentose and glucuronate interconversions